Gut microbiome atlas model msp_0093: Tyrosine metabolism
Organism: [Clostridium] sp. CAG:62 (metagenomic species pangenome msp_0093)
10 reactions.
The model file names no subsystems; reactions are grouped by the subsystem or pathway that their identifiers have in BiGG, VMH, KEGG or MetaCyc, so a group may be only a fragment of its pathway.

reaction | equation | compartment | EC | gene rule | PMID
rxn00801: 3-Fumarylpyruvate acylhydrolase | H2O + 3-Fumarylpyruvate -> Pyruvate + H+ + Fumarate | cytosol | 3.7.1.5 | - | -
rxn01838: S-Adenosyl-L-methionine:catechol O-methyltransferase | S-Adenosyl-L-methionine + Arterenol -> S-Adenosyl-homocysteine + H+ + L-Normetanephrine | cytosol | 2.1.1.6 | - | -
rxn02367: S-Adenosyl-L-methionine:catechol O-methyltransferase | S-Adenosyl-L-methionine + Homoprotocatechuate <-> S-Adenosyl-homocysteine + H+ + Homovanillate | cytosol | 2.1.1.6 | - | -
rxn03339: S-Adenosyl-L-methionine:catechol O-methyltransferase | S-Adenosyl-L-methionine + Dihydroxymandelic acid <-> S-Adenosyl-homocysteine + H+ + Vanillylmandelic acid | cytosol | 2.1.1.6 | - | -
rxn01946: 4-Hydroxyphenylacetate:CoA ligase (AMP-forming) | ATP + CoA + H+ + 4-Hydroxyphenylacetate -> PPi + AMP + 4-Hydroxyphenylacetyl-CoA | cytosol | 6.2.1.30, 6.2.1.- | - | -
rxn02088: S-Adenosyl-L-methionine:catechol O-methyltransferase | S-Adenosyl-L-methionine + L-Adrenaline -> S-Adenosyl-homocysteine + H+ + L-Metanephrine | cytosol | 2.1.1.6 | - | -
rxn02397: 3-(4-Hydroxyphenyl)pyruvate keto-enol-isomerase | 4-Hydroxy-enol-phenylpyruvate -> p-hydroxyphenylpyruvate | cytosol | 5.3.2.1 | - | -
rxn02994: S-Adenosyl-L-methionine:catechol O-methyltransferase | S-Adenosyl-L-methionine + Dopamine -> S-Adenosyl-homocysteine + H+ + 3-Methoxytyramine | cytosol | 2.1.1.6 | - | -
rxn03333: 3,4-Dihydroxyphenylethyleneglycol:NAD+ oxidoreductase | NADH + H+ + 3,4-Dihydroxymandelaldehyde -> NAD + 3,4-Dihydroxyphenylethyleneglycol | cytosol | 1.1.1.1 | - | -
rxn03334: S-Adenosyl-L-methionine:catechol O-methyltransferase | S-Adenosyl-L-methionine + 3,4-Dihydroxyphenylethyleneglycol -> S-Adenosyl-homocysteine + H+ + 3-Methoxy-4-hydroxyphenylethyleneglycol | cytosol | 2.1.1.6 | - | -